De Novo Triacylglycerol Biosynthesis TG(24:0/22:6(4Z,7Z,10Z,13Z,16Z,19Z)/18:3(9Z,12Z,15Z)) (SMP0020633, PW021508)

Organism: Homo sapiens
Category: Metabolite Pathway / Metabolic

Summary:
A triglyceride (TG, triacylglycerol, TAG, or triacylglyceride) is an ester derived from glycerol and three fatty acids. Triglycerides are the main constituents of body fat in humans and other animals, as well as vegetable fat. They are also present in the blood to enable the bidirectional transference of adipose fat and blood glucose from the liver, and are a major component of human skin oils. (Wikipedia) De novo biosynthesis of triglycerides is also known as the phosphatidic acid pathway, and it is mainly associated with the liver and adipose tissue. All membrane-localized enzymes are coloured dark green in the image. First, dihydroxyacetone phosphate (or glycerone phosphate) from glycolysis is used by the cytosolic enzyme glycerol-3-phosphate dehydrogenase [NAD(+)] to synthesize sn-glycerol 3-phosphate. Second, the mitochondrial outer membrane enzyme glycerol-3-phosphate acyltransferase esterifies an acyl-group to the sn-1 position of sn-glycerol 3-phosphate to form 1-acyl-sn-glycerol 3-phosphate (lysophosphatidic acid or LPA). The next three steps are localized to the endoplasmic reticulum membrane. The enzyme 1-acyl-sn-glycerol-3-phosphate acyltransferase converts LPA into phosphatidic acid (1,2-diacyl-sn-glycerol 3-phosphate) by esterifying an acyl-group to the sn-2 position of the glycerol backbone. Next, magnesium-dependent phosphatidate phosphatase catalyzes the conversion of phosphatidic acid into diacylglycerol. Last, the enzyme diacylglycerol O-acyltransferase synthesizes triacylglycerol from diacylglycerol and a fatty acyl-CoA.

Steps:
1. NADH + Dihydroxyacetone phosphate + Hydrogen Ion => NAD + Glycerol 3-phosphate; catalysed by Glycerol-3-phosphate dehydrogenase [NAD(+)], cytoplasmic (GPD1)
2. Tetracosanoyl-CoA + Glycerol 3-phosphate => Coenzyme A + LPA(24:0/0:0); catalysed by Glycerol-3-phosphate acyltransferase 1, mitochondrial (GPAM)
3. Docosahexaenoyl-CoA + LPA(24:0/0:0) => Coenzyme A + PA(24:0/22:6(4Z,7Z,10Z,13Z,16Z,19Z)); catalysed by 1-acyl-sn-glycerol-3-phosphate acyltransferase alpha (AGPAT1)
4. Water + PA(24:0/22:6(4Z,7Z,10Z,13Z,16Z,19Z)) => DG(24:0/22:6(4Z,7Z,10Z,13Z,16Z,19Z)/0:0) + Phosphate; catalysed by Phosphatidate phosphatase LPIN1 (LPIN1)
5. alpha-Linolenoyl-CoA + DG(24:0/22:6(4Z,7Z,10Z,13Z,16Z,19Z)/0:0) => Coenzyme A + TG(24:0/22:6(4Z,7Z,10Z,13Z,16Z,19Z)/18:3(9Z,12Z,15Z)); catalysed by Diacylglycerol O-acyltransferase 1 (DGAT1)

Linked pathways:
Glycolysis via Dihydroxyacetone phosphate

Proteins:
Glycerol-3-phosphate acyltransferase 1, mitochondrial (GPAM, Q9HCL2); Glycerol-3-phosphate dehydrogenase [NAD(+)], cytoplasmic (GPD1, P21695); 1-acyl-sn-glycerol-3-phosphate acyltransferase alpha (AGPAT1, Q99943); Diacylglycerol O-acyltransferase 1 (DGAT1, O75907); Phosphatidate phosphatase LPIN1 (LPIN1, Q14693)

Metabolites:
Coenzyme A; DG(24:0/22:6(4Z,7Z,10Z,13Z,16Z,19Z)/0:0); Dihydroxyacetone phosphate; Docosahexaenoyl-CoA; Glycerol 3-phosphate; Hydrogen Ion; LPA(24:0/0:0); NAD; NADH; PA(24:0/22:6(4Z,7Z,10Z,13Z,16Z,19Z)); Phosphate; TG(24:0/22:6(4Z,7Z,10Z,13Z,16Z,19Z)/18:3(9Z,12Z,15Z)); Tetracosanoyl-CoA; Water; alpha-Linolenoyl-CoA

References:
PMID 18238778, PMID 21873652, PMID 16214399, PMID 8944226, PMID 24549054, PMID 7772607, PMID 14702039, PMID 17974005